1163739.3 (emmamglass/PATHGENN): Pentose phosphate pathway
Organism: Helicobacter pylori Shi417
16 reactions and 14 genes.
The model file names no subsystems; reactions are grouped by the subsystem or pathway that their identifiers have in BiGG, VMH, KEGG or MetaCyc, so a group may be only a fragment of its pathway.
Gene identifiers with a prefix, such as hhr:HPSH417_05185, appear to be sequence matches in KEGG and can belong to other species.

1. 2-Dehydro-3-Deoxy-D-Gluconate-6-Phosphate D-Glyceraldehyde-3-Phosphate-Lyase, EC 4.1.2.-, 4.1.2.14
   2-Keto-3-deoxy-6-phosphogluconate <=> Pyruvate + Glyceraldehyde3-phosphate  (cytosol)
   Genes: hhr:HPSH417_05185

2. 2-Deoxy-D-Ribose-5-Phosphate Acetaldehyde-Lyase (D-Glyceraldehyde-3-Phosphate-Forming), EC 4.1.2.4
   deoxyribose-5-phosphate <=> Acetaldehyde + Glyceraldehyde3-phosphate  (cytosol)
   Genes: tid:Thein_0176

3. Transaldolase, EC 2.2.1.2
   Glyceraldehyde3-phosphate + Sedoheptulose7-phosphate <=> D-fructose-6-phosphate + D-Erythrose4-phosphate  (cytosol)
   Genes: hhr:HPSH417_07295

4. D-Fructose 6-phosphate:D-glyceraldehyde-3-phosphate glycolaldehyde transferase, EC 2.2.1.1
   D-Xylulose5-phosphate + D-Erythrose4-phosphate <=> Glyceraldehyde3-phosphate + 6-O-phosphonato-beta-D-fructofuranose  (cytosol)
   Genes: hhq:HPSH169_01980

5. Transketolase, EC 2.2.1.1
   D-Xylulose5-phosphate + alpha-D-Ribose 5-phosphate <=> Glyceraldehyde3-phosphate + Sedoheptulose7-phosphate  (cytosol)
   Genes: hhq:HPSH169_01980

6. Sedoheptulose-7-Phosphate:D-Glyceraldehyde-3-Phosphate Glycolaldehyde Transferase, EC 2.2.1.1
   Sedoheptulose7-phosphate + Glyceraldehyde3-phosphate <=> ribose-5-phosphate + D-Xylulose5-phosphate  (cytosol)

7. 5-phosphoribose pyrophosphorylase, EC 2.7.6.1
   ATP + ribose-5-phosphate <=> AMP + H+ + PRPP  (cytosol)
   Genes: hpt:HPSAT_03085

8. 5-phosphoribose isomerase, EC 5.3.1.6
   ribose-5-phosphate <=> D-Ribulose5-phosphate  (cytosol)
   Genes: hhr:HPSH417_02755

9. Phosphogluconate Dehydrogenase (Decarboxylating), EC 1.1.1.351, 1.1.1.44
   NADP + 6-Phospho-D-gluconate <=> NADPH + CO2 + D-Ribulose5-phosphate  (cytosol)
   Genes: snu:SPNA45_01674

10. Erythrose-4-Phosphate Epimerase, EC 5.1.3.1
   D-Ribulose5-phosphate <=> D-Xylulose5-phosphate  (cytosol)
   Genes: hhp:HPSH112_07855

11. D-Ribose 1,5-phosphomutase, EC 5.4.2.2, 5.4.2.7
   Ribose 1-phosphate <=> ribose-5-phosphate  (cytosol)

12. Phosphoglucomutase, EC 5.4.2.2, 5.4.2.7
   Ribose 1-phosphate <=> alpha-D-Ribose 5-phosphate  (cytosol)
   Genes: hhr:HPSH417_05775 or hhr:HPSH417_06265 or stur:STURON_00823

13. 2-Deoxy-D-ribose 1-phosphate 1,5-phosphomutase, EC 5.4.2.7
   deoxyribose-1-phosphate <=> deoxyribose-5-phosphate  (cytosol)
   Genes: hhr:HPSH417_05775

14. 6-phosphoglucose dehydrogenase, EC 1.1.1.49
   NADP + beta-D-Glucose 6-phosphate <=> 6-phospho-D-glucono-1-5-lactone + NADPH + H+  (cytosol)
   Genes: hhr:HPSH417_05195

15. 6-Phosphogluconolactonase, EC 3.1.1.31
   H2O + 6-phospho-D-glucono-1-5-lactone <=> H+ + 6-Phospho-D-gluconate  (cytosol)
   Genes: hhr:HPSH417_05200

16. 6-Phospho-D-gluconate hydro-lyase(2-dehydro-3-deoxy-6-phospho-D-gluconate-forming), EC 4.2.1.12
   6-Phospho-D-gluconate => 2-Dehydro-3-deoxy-D-galactonate 6-phosphate + H2O  (cytosol)
   Genes: hhq:HPSH169_05425